# Metabolic pathways - Clostridium botulinum Ba4 (part 2 of 5)
KEGG pathway cbi01100
Organism: Clostridium botulinum Ba4 (Prokaryotes > Bacteria > Clostridia > Clostridium)
Genes are placed on KEGG's reference pathway by orthology. The organism may not use every step.

Phosphate acetyltransferase-acetate kinase pathway, acetyl-CoA => acetate (module M00579, complete in this genome)
(1) Acetyl-CoA <=> Acetyl phosphate. Acetyl-CoA + Orthophosphate <=> CoA + Acetyl phosphate (R00230, EC 2.3.1.8). Catalysed by phosphate acetyltransferase: pta (CLJ_B2685); putative phosphotransacetylase: CLJ_B2311.
(2) Acetyl phosphate <=> Acetate. ATP + Acetate <=> ADP + Acetyl phosphate (R00315, EC 2.7.2.1). Catalysed by acetate kinase: ackA (CLJ_B2684).

UDP-Galf biosynthesis, UDP-Glc => UDP-Galf (module M01004, complete in this genome)
(1) UDP-glucose <=> UDP-alpha-D-galactose (R00291, EC 5.1.3.2). Catalysed by UDP-glucose 4-epimerase: CLJ_B2293, CLJ_B2909, galE (CLJ_B3007).
(2) UDP-alpha-D-galactose <=> UDP-alpha-D-galactofuranose (R00505, EC 5.4.99.9). Catalysed by UDP-galactopyranose mutase: glf (CLJ_B2915).

Reductive pentose phosphate cycle (Calvin cycle) (module M00165, partly present)
(1) CO2 + D-Ribulose 1,5-bisphosphate <=> 3-Phospho-D-glycerate. Reaction R00024. No gene is listed for this step.
(2) 3-Phospho-D-glycerate <=> 3-Phospho-D-glyceroyl phosphate. Reaction R01512 (pgk), as in step 7 of module M00001.
(3) 3-Phospho-D-glyceroyl phosphate <=> D-Glyceraldehyde 3-phosphate. Reaction R01061 (gap_1, gap_2), as in step 6 of module M00001. Alternatively: Reaction R01063 (gap_2), as in step 6 of module M00001.
(4) D-Glyceraldehyde 3-phosphate <=> Glycerone phosphate. Reaction R01015 (tpiA), as in step 5 of module M00001.
(5) D-Glyceraldehyde 3-phosphate + Glycerone phosphate <=> D-Fructose 1,6-bisphosphate. Reaction R01068 (fba), as in step 4 of module M00001.
(6) D-Fructose 1,6-bisphosphate <=> D-Fructose 6-phosphate. D-Fructose 1,6-bisphosphate + H2O <=> D-Fructose 6-phosphate + Orthophosphate (R00762, EC 3.1.3.11). Catalysed by fructose-1,6-bisphosphatase II: glpX (CLJ_B2846); fructose-1,6-bisphosphatase III: CLJ_B0592.
(7) D-Fructose 6-phosphate + D-Glyceraldehyde 3-phosphate <=> D-Erythrose 4-phosphate + D-Xylulose 5-phosphate. Reaction R01067 (CLJ_B3697, CLJ_B3698), as in step 1 of module M00007.
(8) D-Erythrose 4-phosphate + Glycerone phosphate <=> Sedoheptulose 1,7-bisphosphate. Sedoheptulose 1,7-bisphosphate <=> Glycerone phosphate + D-Erythrose 4-phosphate (R01829, EC 4.1.2.13). Catalysed by fructose-bisphosphate aldolase, class II: fba.
(9) From the product of step 7: D-Erythrose 4-phosphate + D-Fructose 6-phosphate <=> Sedoheptulose 7-phosphate + D-Glyceraldehyde 3-phosphate. Reaction R08575 (CLJ_B1340, CLJ_B2361), as in step 2 of module M00007.
(10) From the product of step 8: Sedoheptulose 1,7-bisphosphate <=> Sedoheptulose 7-phosphate. Reaction R01845. No gene is listed for this step.
(11) Sedoheptulose 7-phosphate + D-Glyceraldehyde 3-phosphate <=> D-Ribose 5-phosphate + D-Xylulose 5-phosphate. Reaction R01641 (CLJ_B3697, CLJ_B3698), as in step 3 of module M00007.
(12) D-Ribose 5-phosphate <=> D-Ribulose 5-phosphate. Reaction R01056 (rpiB), as in step 5 of module M00007.
(13) From the product of step 11: D-Xylulose 5-phosphate <=> D-Ribulose 5-phosphate. Reaction R01529 (rpe), as in step 4 of module M00007.
(14) D-Ribulose 5-phosphate <=> D-Ribulose 1,5-bisphosphate. Reaction R01523. No gene is listed for this step.

De novo purine biosynthesis, PRPP + glutamine => IMP (module M00048, partly present)
(1) 5-Phospho-alpha-D-ribose 1-diphosphate + L-Glutamine <=> 5-Phosphoribosylamine. 5-Phosphoribosylamine + Diphosphate + L-Glutamate <=> L-Glutamine + 5-Phospho-alpha-D-ribose 1-diphosphate + H2O (R01072, EC 2.4.2.14). Catalysed by amidophosphoribosyltransferase: purF_1 (CLJ_B3131), purF_2 (CLJ_B3166).
(2) 5-Phosphoribosylamine <=> 5'-Phosphoribosylglycinamide. ATP + 5-Phosphoribosylamine + Glycine <=> ADP + Orthophosphate + 5'-Phosphoribosylglycinamide (R04144, EC 6.3.4.13). Catalysed by phosphoribosylamine---glycine ligase: purD (CLJ_B3127).
(3) 5'-Phosphoribosylglycinamide <=> 5'-Phosphoribosyl-N-formylglycinamide. 10-Formyltetrahydrofolate + 5'-Phosphoribosylglycinamide <=> Tetrahydrofolate + 5'-Phosphoribosyl-N-formylglycinamide (R04325, EC 2.1.2.2). Catalysed by phosphoribosylglycinamide formyltransferase 1: purN (CLJ_B3129).
(4) 5'-Phosphoribosyl-N-formylglycinamide <=> 2-(Formamido)-N1-(5'-phosphoribosyl)acetamidine. ATP + 5'-Phosphoribosyl-N-formylglycinamide + L-Glutamine + H2O <=> ADP + Orthophosphate + 2-(Formamido)-N1-(5'-phosphoribosyl)acetamidine + L-Glutamate (R04463, EC 6.3.5.3). Catalysed by phosphoribosylformylglycinamidine synthase: CLJ_B2810.
(5) 2-(Formamido)-N1-(5'-phosphoribosyl)acetamidine <=> Aminoimidazole ribotide. ATP + 2-(Formamido)-N1-(5'-phosphoribosyl)acetamidine <=> ADP + Orthophosphate + Aminoimidazole ribotide (R04208, EC 6.3.3.1). Catalysed by phosphoribosylformylglycinamidine cyclo-ligase: purM (CLJ_B3130).
(6) Aminoimidazole ribotide <=> 5-Carboxyamino-1-(5-phospho-D-ribosyl)imidazole. Reaction R07404. No gene is listed for this step.
(7) 5-Carboxyamino-1-(5-phospho-D-ribosyl)imidazole <=> 1-(5-Phospho-D-ribosyl)-5-amino-4-imidazolecarboxylate (R07405, EC 5.4.99.18). Catalysed by 5-(carboxyamino)imidazole ribonucleotide mutase: purE (CLJ_B3133).
(8) 1-(5-Phospho-D-ribosyl)-5-amino-4-imidazolecarboxylate <=> 1-(5'-Phosphoribosyl)-5-amino-4-(N-succinocarboxamide)-imidazole. ATP + 1-(5-Phospho-D-ribosyl)-5-amino-4-imidazolecarboxylate + L-Aspartate <=> ADP + Orthophosphate + 1-(5'-Phosphoribosyl)-5-amino-4-(N-succinocarboxamide)-imidazole (R04591, EC 6.3.2.6). Catalysed by phosphoribosylaminoimidazole-succinocarboxamide synthase: purC (CLJ_B3132).
(9) 1-(5'-Phosphoribosyl)-5-amino-4-(N-succinocarboxamide)-imidazole <=> 1-(5'-Phosphoribosyl)-5-amino-4-imidazolecarboxamide. 1-(5'-Phosphoribosyl)-5-amino-4-(N-succinocarboxamide)-imidazole <=> Fumarate + 1-(5'-Phosphoribosyl)-5-amino-4-imidazolecarboxamide (R04559, EC 4.3.2.2). Catalysed by adenylosuccinate lyase: purB (CLJ_B2620).
(10) 1-(5'-Phosphoribosyl)-5-amino-4-imidazolecarboxamide <=> 1-(5'-Phosphoribosyl)-5-formamido-4-imidazolecarboxamide. 10-Formyltetrahydrofolate + 1-(5'-Phosphoribosyl)-5-amino-4-imidazolecarboxamide <=> Tetrahydrofolate + 1-(5'-Phosphoribosyl)-5-formamido-4-imidazolecarboxamide (R04560, EC 2.1.2.3). Catalysed by phosphoribosylaminoimidazolecarboxamide formyltransferase / IMP cyclohydrolase: purH (CLJ_B3128).
(11) 1-(5'-Phosphoribosyl)-5-formamido-4-imidazolecarboxamide <=> IMP. IMP + H2O <=> 1-(5'-Phosphoribosyl)-5-formamido-4-imidazolecarboxamide (R01127, EC 3.5.4.10). Catalysed by phosphoribosylaminoimidazolecarboxamide formyltransferase / IMP cyclohydrolase: purH.

Tetrahydrofolate biosynthesis, GTP => THF (module M00126, partly present)
(1) GTP <=> Formamidopyrimidine nucleoside triphosphate. GTP + H2O <=> Formamidopyrimidine nucleoside triphosphate (R00428, EC 3.5.4.16). Catalysed by GTP cyclohydrolase IA: folE (CLJ_B1666).
(2) Formamidopyrimidine nucleoside triphosphate <=> 2,5-Diaminopyrimidine nucleoside triphosphate. Formamidopyrimidine nucleoside triphosphate + H2O <=> 2,5-Diaminopyrimidine nucleoside triphosphate + Formate (R05046, EC 3.5.4.16). Catalysed by GTP cyclohydrolase IA: folE.
(3) 2,5-Diaminopyrimidine nucleoside triphosphate <=> 2,5-Diamino-6-(5'-triphosphoryl-3',4'-trihydroxy-2'-oxopentyl)-amino-4-oxopyrimidine (R05048, EC 3.5.4.16). Catalysed by GTP cyclohydrolase IA: folE.
(4) 2,5-Diamino-6-(5'-triphosphoryl-3',4'-trihydroxy-2'-oxopentyl)-amino-4-oxopyrimidine <=> 7,8-Dihydroneopterin 3'-triphosphate. 7,8-Dihydroneopterin 3'-triphosphate + H2O <=> 2,5-Diamino-6-(5'-triphosphoryl-3',4'-trihydroxy-2'-oxopentyl)-amino-4-oxopyrimidine (R04639, EC 3.5.4.16). Catalysed by GTP cyclohydrolase IA: folE.
(5) 7,8-Dihydroneopterin 3'-triphosphate <=> Dihydroneopterin phosphate. Reaction R04638. No gene is listed for this step.
(6) Dihydroneopterin phosphate <=> 7,8-Dihydroneopterin. Reaction R04621. No gene is listed for this step.
(7) 7,8-Dihydroneopterin <=> 6-(Hydroxymethyl)-7,8-dihydropterin. 7,8-Dihydroneopterin <=> Glycolaldehyde + 6-(Hydroxymethyl)-7,8-dihydropterin (R03504, EC 4.1.2.25). Catalysed by dihydroneopterin aldolase / 2-amino-4-hydroxy-6-hydroxymethyldihydropteridine diphosphokinase: folK (CLJ_B0872).
(8) 6-(Hydroxymethyl)-7,8-dihydropterin <=> 6-Hydroxymethyl-7,8-dihydropterin diphosphate. ATP + 6-(Hydroxymethyl)-7,8-dihydropterin <=> AMP + 6-Hydroxymethyl-7,8-dihydropterin diphosphate (R03503, EC 2.7.6.3). Catalysed by 2-amino-4-hydroxy-6-hydroxymethyldihydropteridine diphosphokinase: folK.
(9) From the product of step 7: 6-(Hydroxymethyl)-7,8-dihydropterin <=> Dihydropteroate. 6-(Hydroxymethyl)-7,8-dihydropterin + 4-Aminobenzoate <=> Dihydropteroate + H2O (R03066, EC 2.5.1.15). Catalysed by dihydropteroate synthase: folP (CLJ_B0870).
(10) From the product of step 8: 6-Hydroxymethyl-7,8-dihydropterin diphosphate <=> Dihydropteroate. 6-Hydroxymethyl-7,8-dihydropterin diphosphate + 4-Aminobenzoate <=> Diphosphate + Dihydropteroate (R03067, EC 2.5.1.15). Catalysed by dihydropteroate synthase: folP.
(11) Dihydropteroate <=> Dihydrofolate. ATP + Dihydropteroate + L-Glutamate <=> ADP + Orthophosphate + Dihydrofolate (R02237, EC 6.3.2.12, 6.3.2.17). Catalysed by dihydrofolate synthase / folylpolyglutamate synthase: folC (CLJ_B3434).
(12) Dihydrofolate <=> Tetrahydrofolate. Reaction R00936 or R00939. No gene is listed for this step.

Histidine biosynthesis, PRPP => histidine (module M00026, partly present)
(1) 5-Phospho-alpha-D-ribose 1-diphosphate <=> 1-(5-Phospho-D-ribosyl)-ATP. 1-(5-Phospho-D-ribosyl)-ATP + Diphosphate <=> ATP + 5-Phospho-alpha-D-ribose 1-diphosphate (R01071, EC 2.4.2.17). Catalysed by ATP phosphoribosyltransferase: hisG (CLJ_B1673); ATP phosphoribosyltransferase regulatory subunit: hisZ (CLJ_B1672).
(2) 1-(5-Phospho-D-ribosyl)-ATP <=> Phosphoribosyl-AMP. Reaction R04035. No gene is listed for this step.
(3) Phosphoribosyl-AMP <=> 5-(5-Phospho-D-ribosylaminoformimino)-1-(5-phosphoribosyl)-imidazole-4-carboxamide. Phosphoribosyl-AMP + H2O <=> 5-(5-Phospho-D-ribosylaminoformimino)-1-(5-phosphoribosyl)-imidazole-4-carboxamide (R04037, EC 3.5.4.19). Catalysed by phosphoribosyl-AMP cyclohydrolase: hisI (CLJ_B1680).
(4) 5-(5-Phospho-D-ribosylaminoformimino)-1-(5-phosphoribosyl)-imidazole-4-carboxamide <=> N-(5'-Phospho-D-1'-ribulosylformimino)-5-amino-1-(5''-phospho-D-ribosyl)-4-imidazolecarboxamide (R04640, EC 5.3.1.16). Catalysed by phosphoribosylformimino-5-aminoimidazole carboxamide ribotide isomerase: hisA (CLJ_B1677).
(5) N-(5'-Phospho-D-1'-ribulosylformimino)-5-amino-1-(5''-phospho-D-ribosyl)-4-imidazolecarboxamide <=> D-erythro-1-(Imidazol-4-yl)glycerol 3-phosphate. N-(5'-Phospho-D-1'-ribulosylformimino)-5-amino-1-(5''-phospho-D-ribosyl)-4-imidazolecarboxamide + L-Glutamine <=> D-erythro-1-(Imidazol-4-yl)glycerol 3-phosphate + 1-(5'-Phosphoribosyl)-5-amino-4-imidazolecarboxamide + L-Glutamate (R04558, EC 4.3.2.10). Catalysed by imidazole glycerol-phosphate synthase subunit HisF: hisF (CLJ_B1679); imidazole glycerol-phosphate synthase subunit HisH: hisH (CLJ_B1676).
(6) D-erythro-1-(Imidazol-4-yl)glycerol 3-phosphate <=> 3-(Imidazol-4-yl)-2-oxopropyl phosphate. D-erythro-1-(Imidazol-4-yl)glycerol 3-phosphate <=> 3-(Imidazol-4-yl)-2-oxopropyl phosphate + H2O (R03457, EC 4.2.1.19). Catalysed by imidazoleglycerol-phosphate dehydratase: hisB (CLJ_B1675).
(7) 3-(Imidazol-4-yl)-2-oxopropyl phosphate <=> L-Histidinol phosphate. L-Histidinol phosphate + 2-Oxoglutarate <=> 3-(Imidazol-4-yl)-2-oxopropyl phosphate + L-Glutamate (R03243, EC 2.6.1.9). Catalysed by histidinol-phosphate aminotransferase: hisC (CLJ_B1678).
(8) L-Histidinol phosphate <=> L-Histidinol. L-Histidinol phosphate + H2O <=> L-Histidinol + Orthophosphate (R03013, EC 3.1.3.15). Catalysed by histidinol-phosphatase (PHP family): hisJ (CLJ_B2801).
(9) L-Histidinol <=> L-Histidinal. L-Histidinol + NAD+ <=> L-Histidinal + NADH + H+ (R03012, EC 1.1.1.23). Catalysed by histidinol dehydrogenase: hisD (CLJ_B1674).
(10) L-Histidinal <=> L-Histidine. L-Histidinal + H2O + NAD+ <=> L-Histidine + NADH + H+ (R01163, EC 1.1.1.23). Catalysed by histidinol dehydrogenase: hisD.

Lysine biosynthesis, succinyl-DAP pathway, aspartate => lysine (module M00016, partly present)
(1) L-Aspartate <=> 4-Phospho-L-aspartate. Reaction R00480 (CLJ_B1749, dapG, lysC), as in step 1 of module M00018.
(2) 4-Phospho-L-aspartate <=> L-Aspartate 4-semialdehyde. Reaction R02291 (asd), as in step 2 of module M00018.
(3) L-Aspartate 4-semialdehyde <=> (2S,4S)-4-Hydroxy-2,3,4,5-tetrahydrodipicolinate. L-Aspartate 4-semialdehyde + Pyruvate <=> (2S,4S)-4-Hydroxy-2,3,4,5-tetrahydrodipicolinate + H2O (R10147, EC 4.3.3.7). Catalysed by 4-hydroxy-tetrahydrodipicolinate synthase: dapA (CLJ_B3424).
(4) (2S,4S)-4-Hydroxy-2,3,4,5-tetrahydrodipicolinate <=> 2,3,4,5-Tetrahydrodipicolinate. 2,3,4,5-Tetrahydrodipicolinate + NAD+ + H2O <=> (2S,4S)-4-Hydroxy-2,3,4,5-tetrahydrodipicolinate + NADH + H+ (R04198, EC 1.17.1.8). Catalysed by 4-hydroxy-tetrahydrodipicolinate reductase: dapB_1 (CLJ_B0844), dapB_2 (CLJ_B3425). Alternatively: 2,3,4,5-Tetrahydrodipicolinate + NADP+ + H2O <=> (2S,4S)-4-Hydroxy-2,3,4,5-tetrahydrodipicolinate + NADPH + H+ (R04199, EC 1.17.1.8). Catalysed by 4-hydroxy-tetrahydrodipicolinate reductase: dapB_1, dapB_2.
(5) 2,3,4,5-Tetrahydrodipicolinate <=> N-Succinyl-2-L-amino-6-oxoheptanedioate. Succinyl-CoA + 2,3,4,5-Tetrahydrodipicolinate + H2O <=> CoA + N-Succinyl-2-L-amino-6-oxoheptanedioate (R04365, EC 2.3.1.117). Catalysed by 2,3,4,5-tetrahydropyridine-2,6-dicarboxylate N-succinyltransferase: CLJ_B3427.
(6) N-Succinyl-2-L-amino-6-oxoheptanedioate <=> N-Succinyl-LL-2,6-diaminoheptanedioate. Reaction R04475. No gene is listed for this step.
(7) N-Succinyl-LL-2,6-diaminoheptanedioate <=> LL-2,6-Diaminoheptanedioate. N-Succinyl-LL-2,6-diaminoheptanedioate + H2O <=> Succinate + LL-2,6-Diaminoheptanedioate (R02734, EC 3.5.1.18). Catalysed by succinyl-diaminopimelate desuccinylase: CLJ_B3626.
(8) LL-2,6-Diaminoheptanedioate <=> meso-2,6-Diaminoheptanedioate (R02735, EC 5.1.1.7). Catalysed by diaminopimelate epimerase: dapF (CLJ_B2114).
(9) meso-2,6-Diaminoheptanedioate <=> L-Lysine. meso-2,6-Diaminoheptanedioate <=> L-Lysine + CO2 (R00451, EC 4.1.1.20). Catalysed by diaminopimelate decarboxylase: lysA (CLJ_B3618).

Cobalamin biosynthesis, cobyrinate a,c-diamide => cobalamin (module M00122, partly present)
(1) Cob(II)yrinate a,c diamide <=> Adenosyl cobyrinate a,c diamide. 2 ATP + 2 Cob(II)yrinate a,c diamide + [Reduced NADPH---hemoprotein reductase] <=> 2 Triphosphate + 2 Adenosyl cobyrinate a,c diamide + [Oxidized NADPH---hemoprotein reductase] (R12184, EC 2.5.1.17). Catalysed by cob(I)alamin adenosyltransferase: cobO (CLJ_B1005).
(2) Adenosyl cobyrinate a,c diamide <=> Adenosyl cobyrinate hexaamide. Adenosyl cobyrinate a,c diamide + 4 L-Glutamine + 4 ATP + 4 H2O <=> Adenosyl cobyrinate hexaamide + 4 L-Glutamate + 4 Orthophosphate + 4 ADP (R05225, EC 6.3.5.10). Catalysed by adenosylcobyric acid synthase: cobQ (CLJ_B0964).
(3) Adenosyl cobyrinate hexaamide <=> Adenosyl cobinamide. ATP + Adenosyl cobyrinate hexaamide + (R)-1-Aminopropan-2-ol <=> ADP + Orthophosphate + Adenosyl cobinamide (R07302, EC 6.3.1.10). Catalysed by adenosylcobinamide-phosphate synthase: cobD (CLJ_B0965).
(4) Adenosyl cobinamide <=> Adenosyl cobinamide phosphate. Adenosyl cobinamide + ATP <=> Adenosyl cobinamide phosphate + ADP (R05221, EC 2.7.1.156). Catalysed by adenosylcobinamide kinase / adenosylcobinamide-phosphate guanylyltransferase: CLJ_B0958. Alternatively: Adenosyl cobinamide + GTP <=> Adenosyl cobinamide phosphate + GDP (R06558, EC 2.7.1.156). Catalysed by adenosylcobinamide kinase / adenosylcobinamide-phosphate guanylyltransferase: CLJ_B0958.
- Alternative to steps 3-4: Adenosyl cobyrinate hexaamide <=> Adenosyl cobinamide phosphate. Adenosyl cobyrinate hexaamide + D-1-Aminopropan-2-ol O-phosphate + ATP <=> Adenosyl cobinamide phosphate + ADP + Orthophosphate (R06529, EC 6.3.1.10). Catalysed by adenosylcobinamide-phosphate synthase: cobD.
(5) Adenosyl cobinamide phosphate <=> Adenosine-GDP-cobinamide. Adenosyl cobinamide phosphate + GTP <=> Adenosine-GDP-cobinamide + Diphosphate (R05222, EC 2.7.7.62). Catalysed by adenosylcobinamide kinase / adenosylcobinamide-phosphate guanylyltransferase: CLJ_B0958.
(6) New starting compound: Dimethylbenzimidazole <=> N1-(5-Phospho-alpha-D-ribosyl)-5,6-dimethylbenzimidazole. Reaction R04148. No gene is listed for this step.
(7) N1-(5-Phospho-alpha-D-ribosyl)-5,6-dimethylbenzimidazole <=> alpha-Ribazole. N1-(5-Phospho-alpha-D-ribosyl)-5,6-dimethylbenzimidazole + H2O <=> alpha-Ribazole + Orthophosphate (R04594, EC 3.1.3.73). Catalysed by alpha-ribazole phosphatase: cobC (CLJ_B0861).
(8) Adenosine-GDP-cobinamide + alpha-Ribazole <=> Cobamide coenzyme. Cobamide coenzyme + GMP <=> Adenosine-GDP-cobinamide + alpha-Ribazole (R05223, EC 2.7.8.26). Catalysed by adenosylcobinamide-GDP ribazoletransferase: cobS (CLJ_B0863).

Riboflavin biosynthesis, plants and bacteria, GTP => riboflavin/FMN/FAD (module M00125, partly present)
(1) GTP <=> 2,5-Diamino-6-(5-phospho-D-ribosylamino)pyrimidin-4(3H)-one. GTP + 4 H2O <=> Formate + 2,5-Diamino-6-(5-phospho-D-ribosylamino)pyrimidin-4(3H)-one + 2 Orthophosphate (R00425, EC 3.5.4.25). Catalysed by 3,4-dihydroxy 2-butanone 4-phosphate synthase / GTP cyclohydrolase II: CLJ_B3118.
(2) 2,5-Diamino-6-(5-phospho-D-ribosylamino)pyrimidin-4(3H)-one <=> 5-Amino-6-(5'-phosphoribosylamino)uracil. 2,5-Diamino-6-(5-phospho-D-ribosylamino)pyrimidin-4(3H)-one + H2O <=> 5-Amino-6-(5'-phosphoribosylamino)uracil + Ammonia (R03459, EC 3.5.4.26). Catalysed by diaminohydroxyphosphoribosylaminopyrimidine deaminase / 5-amino-6-(5-phosphoribosylamino)uracil reductase: ribD (CLJ_B3120).
(3) 5-Amino-6-(5'-phosphoribosylamino)uracil <=> 5-Amino-6-(5'-phospho-D-ribitylamino)uracil. 5-Amino-6-(5'-phospho-D-ribitylamino)uracil + NADP+ <=> 5-Amino-6-(5'-phosphoribosylamino)uracil + NADPH + H+ (R03458, EC 1.1.1.193). Catalysed by diaminohydroxyphosphoribosylaminopyrimidine deaminase / 5-amino-6-(5-phosphoribosylamino)uracil reductase: ribD.
(4) 5-Amino-6-(5'-phospho-D-ribitylamino)uracil <=> 5-Amino-6-(1-D-ribitylamino)uracil. Reaction R07280. No gene is listed for this step.
(5) New starting compound: D-Ribulose 5-phosphate <=> L-3,4-Dihydroxybutan-2-one 4-phosphate. D-Ribulose 5-phosphate <=> L-3,4-Dihydroxybutan-2-one 4-phosphate + Formate (R07281, EC 4.1.99.12). Catalysed by 3,4-dihydroxy 2-butanone 4-phosphate synthase / GTP cyclohydrolase II: CLJ_B3118.
(6) 5-Amino-6-(1-D-ribitylamino)uracil + L-3,4-Dihydroxybutan-2-one 4-phosphate <=> 6,7-Dimethyl-8-(D-ribityl)lumazine. 5-Amino-6-(1-D-ribitylamino)uracil + L-3,4-Dihydroxybutan-2-one 4-phosphate <=> 6,7-Dimethyl-8-(D-ribityl)lumazine + 2 H2O + Orthophosphate (R04457, EC 2.5.1.78). Catalysed by 6,7-dimethyl-8-ribityllumazine synthase: ribH (CLJ_B3117).
(7) 6,7-Dimethyl-8-(D-ribityl)lumazine <=> Riboflavin. 2 6,7-Dimethyl-8-(D-ribityl)lumazine <=> Riboflavin + 5-Amino-6-(1-D-ribitylamino)uracil (R00066, EC 2.5.1.9). Catalysed by riboflavin synthase: ribE (CLJ_B3119).
(8) Riboflavin <=> FMN. ATP + Riboflavin <=> ADP + FMN (R00549, EC 2.7.1.26). Catalysed by riboflavin kinase / FMN adenylyltransferase: ribF (CLJ_B2639).
(9) FMN <=> FAD. ATP + FMN <=> Diphosphate + FAD (R00161, EC 2.7.7.2). Catalysed by riboflavin kinase / FMN adenylyltransferase: ribF.

Citrate cycle (TCA cycle, Krebs cycle) (module M00009, partly present)
(1) Acetyl-CoA + Oxaloacetate <=> Citrate. Reaction R00351 (CLJ_B0485), as in step 1 of module M00010.
(2) Citrate <=> Isocitrate. Reaction R01325 (CLJ_B0486), as in step 2 of module M00010. Then: Reaction R01900 (CLJ_B0486), as in step 2 of module M00010. Alternatively: Reaction R01324 (CLJ_B0486), as in step 2 of module M00010.
(3) Isocitrate <=> 2-Oxoglutarate. Reaction R00709 (CLJ_B0487), as in step 3 of module M00010.
(4) 2-Oxoglutarate + Enzyme N6-(lipoyl)lysine => [Dihydrolipoyllysine-residue succinyltransferase] S-succinyldihydrolipoyllysine. Reaction R00621 then R03316 or R01700. No gene is listed for this step.
(5) [Dihydrolipoyllysine-residue succinyltransferase] S-succinyldihydrolipoyllysine => Succinyl-CoA + Enzyme N6-(dihydrolipoyl)lysine. Reaction R02570. No gene is listed for this step.
(6) Enzyme N6-(dihydrolipoyl)lysine <=> Enzyme N6-(lipoyl)lysine. Reaction R07618 (CLJ_B0772, acoL), as in step 4 of module M00307.
- Alternative to steps 4-5: 2-Oxoglutarate <=> Succinyl-CoA. 2 Reduced ferredoxin + Succinyl-CoA + CO2 + 2 H+ <=> 2 Oxidized ferredoxin + 2-Oxoglutarate + CoA (R01197, EC 1.2.7.11, 1.2.7.3). Catalysed by 2-oxoglutarate/2-oxoacid ferredoxin oxidoreductase subunit alpha: CLJ_B3730; 2-oxoglutarate/2-oxoacid ferredoxin oxidoreductase subunit beta: CLJ_B3729; 2-oxoglutarate ferredoxin oxidoreductase subunit delta: CLJ_B3731.
(7) Succinyl-CoA <=> Succinate. Reaction R00405 or R00432 or R00727 or R10343. No gene is listed for this step.
(8) Succinate <=> Fumarate. Reaction R02164. No gene is listed for this step.
(9) Fumarate <=> (S)-Malate. (S)-Malate <=> Fumarate + H2O (R01082, EC 4.2.1.2). Catalysed by fumarate hydratase subunit alpha: CLJ_B3750; fumarate hydratase subunit beta: CLJ_B3749.
(10) (S)-Malate <=> Oxaloacetate. Reaction R00342 or R00361. No gene is listed for this step.

Methionine biosynthesis, aspartate => homoserine => methionine (module M00017, partly present)
(1) L-Aspartate <=> 4-Phospho-L-aspartate. Reaction R00480 (CLJ_B1749, dapG, lysC), as in step 1 of module M00018.
(2) 4-Phospho-L-aspartate <=> L-Aspartate 4-semialdehyde. Reaction R02291 (asd), as in step 2 of module M00018.
(3) L-Aspartate 4-semialdehyde <=> L-Homoserine. Reaction R01773 (hom_1, hom_2), as in step 3 of module M00018. Alternatively: Reaction R01775 (hom_1, hom_2), as in step 3 of module M00018.
(4) L-Homoserine <=> O-Succinyl-L-homoserine. Succinyl-CoA + L-Homoserine <=> CoA + O-Succinyl-L-homoserine (R01777, EC 2.3.1.46). Catalysed by homoserine O-succinyltransferase/O-acetyltransferase: metA (CLJ_B2060).
(5) O-Succinyl-L-homoserine <=> L-Cystathionine. Reaction R03260. No gene is listed for this step.
(6) From the product of step 3: L-Homoserine <=> O-Phospho-L-homoserine. Reaction R01771 (thrB), as in step 4 of module M00018.
(7) O-Phospho-L-homoserine <=> L-Cystathionine. Reaction R13363. No gene is listed for this step.
(8) L-Cystathionine <=> L-Homocysteine. L-Cystathionine + H2O <=> L-Homocysteine + Ammonia + Pyruvate (R01286, EC 4.4.1.13). Catalysed by cysteine-S-conjugate beta-lyase: metC (CLJ_B0792); cysteine-S-conjugate beta-lyase: CLJ_B1515, CLJ_B2169.
(9) L-Homocysteine <=> L-Methionine. 5-Methyltetrahydrofolate + L-Homocysteine <=> Tetrahydrofolate + L-Methionine (R00946, EC 2.1.1.13). Catalysed by 5-methyltetrahydrofolate--homocysteine methyltransferase: CLJ_B1734.

C5 isoprenoid biosynthesis, non-mevalonate pathway (module M00096, partly present)
(1) D-Glyceraldehyde 3-phosphate + Pyruvate <=> 1-Deoxy-D-xylulose 5-phosphate. Pyruvate + D-Glyceraldehyde 3-phosphate <=> 1-Deoxy-D-xylulose 5-phosphate + CO2 (R05636, EC 2.2.1.7). Catalysed by 1-deoxy-D-xylulose-5-phosphate synthase: dxs (CLJ_B2068).
(2) 1-Deoxy-D-xylulose 5-phosphate <=> 2-C-Methyl-D-erythritol 4-phosphate. 2-C-Methyl-D-erythritol 4-phosphate + NADP+ <=> 1-Deoxy-D-xylulose 5-phosphate + NADPH + H+ (R05688, EC 1.1.1.267). Catalysed by 1-deoxy-D-xylulose-5-phosphate reductoisomerase: dxr (CLJ_B2651).
(3) 2-C-Methyl-D-erythritol 4-phosphate <=> 4-(Cytidine 5'-diphospho)-2-C-methyl-D-erythritol. 2-C-Methyl-D-erythritol 4-phosphate + CTP <=> 4-(Cytidine 5'-diphospho)-2-C-methyl-D-erythritol + Diphosphate (R05633, EC 2.7.7.60). Catalysed by 2-C-methyl-D-erythritol 4-phosphate cytidylyltransferase: ispD (CLJ_B3816).
(4) 4-(Cytidine 5'-diphospho)-2-C-methyl-D-erythritol <=> 2-Phospho-4-(cytidine 5'-diphospho)-2-C-methyl-D-erythritol. 4-(Cytidine 5'-diphospho)-2-C-methyl-D-erythritol + ATP <=> 2-Phospho-4-(cytidine 5'-diphospho)-2-C-methyl-D-erythritol + ADP (R05634, EC 2.7.1.148). Catalysed by 4-diphosphocytidyl-2-C-methyl-D-erythritol kinase: ispE (CLJ_B0159).
(5) 2-Phospho-4-(cytidine 5'-diphospho)-2-C-methyl-D-erythritol <=> 2-C-Methyl-D-erythritol 2,4-cyclodiphosphate. 2-Phospho-4-(cytidine 5'-diphospho)-2-C-methyl-D-erythritol <=> 2-C-Methyl-D-erythritol 2,4-cyclodiphosphate + CMP (R05637, EC 4.6.1.12). Catalysed by 2-C-methyl-D-erythritol 2,4-cyclodiphosphate synthase: ispF (CLJ_B0100).
(6) 2-C-Methyl-D-erythritol 2,4-cyclodiphosphate <=> 1-Hydroxy-2-methyl-2-butenyl 4-diphosphate. 2-C-Methyl-D-erythritol 2,4-cyclodiphosphate + 2 Reduced ferredoxin <=> 1-Hydroxy-2-methyl-2-butenyl 4-diphosphate + H2O + 2 Oxidized ferredoxin (R08689, EC 1.17.7.1). Catalysed by (E)-4-hydroxy-3-methylbut-2-enyl-diphosphate synthase: ispG (CLJ_B2649). Alternatively: 1-Hydroxy-2-methyl-2-butenyl 4-diphosphate + H2O + Oxidized flavodoxin <=> 2-C-Methyl-D-erythritol 2,4-cyclodiphosphate + Reduced flavodoxin (R10859, EC 1.17.7.3). Catalysed by (E)-4-hydroxy-3-methylbut-2-enyl-diphosphate synthase: ispG.
(7) 1-Hydroxy-2-methyl-2-butenyl 4-diphosphate <=> Isopentenyl diphosphate. 1-Hydroxy-2-methyl-2-butenyl 4-diphosphate + 2 Reduced ferredoxin + 2 H+ <=> Isopentenyl diphosphate + 2 Oxidized ferredoxin + H2O (R05884, EC 1.17.7.4). Catalysed by 4-hydroxy-3-methylbut-2-en-1-yl diphosphate reductase: CLJ_B1985.
(8) Isopentenyl diphosphate <=> Dimethylallyl diphosphate. Reaction R01123. No gene is listed for this step.

Cobalamin biosynthesis, aerobic, uroporphyrinogen III => precorrin 2 => cobyrinate a,c-diamide (module M00925, partly present)
(1) Uroporphyrinogen III <=> Precorrin 2. Reaction R03194 (cobA_hemD), as in step 1 of module M00924.
(2) Precorrin 2 <=> Precorrin 3A. S-Adenosyl-L-methionine + Precorrin 2 <=> S-Adenosyl-L-homocysteine + Precorrin 3A + H+ (R03948, EC 2.1.1.130). Catalysed by precorrin-2/cobalt-factor-2 C20-methyltransferase: cobI.
(3) Precorrin 3A <=> Precorrin 3B. Reaction R05217. No gene is listed for this step.
(4) Precorrin 3B <=> Precorrin 4. S-Adenosyl-L-methionine + Precorrin 3B <=> S-Adenosyl-L-homocysteine + Precorrin 4 (R05180, EC 2.1.1.131). Catalysed by precorrin-3B C17-methyltransferase / cobalt-factor III methyltransferase: cobJ.
(5) Precorrin 4 <=> Precorrin 5. S-Adenosyl-L-methionine + Precorrin 4 <=> S-Adenosyl-L-homocysteine + Precorrin 5 (R05181, EC 2.1.1.133). Catalysed by precorrin-4/cobalt-precorrin-4 C11-methyltransferase: cobM.
(6) Precorrin 5 <=> Precorrin 6X. Reaction R05219. No gene is listed for this step.
(7) Precorrin 6X <=> Precorrin 6Y. Precorrin 6Y + NADP+ <=> Precorrin 6X + NADPH + H+ (R05150, EC 1.3.1.54). Catalysed by precorrin-6A/cobalt-precorrin-6A reductase: cobK.
(8) Precorrin 6Y <=> Precorrin 8X. Reaction R05149. No gene is listed for this step.
(9) Precorrin 8X <=> Hydrogenobyrinate (R05177, EC 5.4.99.61). Catalysed by precorrin-8X/cobalt-precorrin-8 methylmutase: cobH.
(10) Hydrogenobyrinate <=> Hydrogenobyrinate a,c diamide. Hydrogenobyrinate + 2 L-Glutamine + 2 ATP + 2 H2O <=> Hydrogenobyrinate a,c diamide + 2 Orthophosphate + 2 L-Glutamate + 2 ADP (R05224, EC 6.3.5.9). Catalysed by cobyrinic acid a,c-diamide synthase: cobB.
(11) Hydrogenobyrinate a,c diamide <=> Cob(II)yrinate a,c diamide. Reaction R05227. No gene is listed for this step.

PreQ1 biosynthesis, GTP => 7-Aminomethyl-7-deazaguanine (module M00988, partly present)
(1) GTP <=> Formamidopyrimidine nucleoside triphosphate. Reaction R00428 (folE), as in step 1 of module M00126.
(2) Formamidopyrimidine nucleoside triphosphate <=> 2,5-Diaminopyrimidine nucleoside triphosphate. Reaction R05046 (folE), as in step 2 of module M00126.
(3) 2,5-Diaminopyrimidine nucleoside triphosphate <=> 2,5-Diamino-6-(5'-triphosphoryl-3',4'-trihydroxy-2'-oxopentyl)-amino-4-oxopyrimidine. Reaction R05048 (folE), as in step 3 of module M00126.
(4) 2,5-Diamino-6-(5'-triphosphoryl-3',4'-trihydroxy-2'-oxopentyl)-amino-4-oxopyrimidine <=> 7,8-Dihydroneopterin 3'-triphosphate. Reaction R04639 (folE), as in step 4 of module M00126.
(5) 7,8-Dihydroneopterin 3'-triphosphate <=> 6-Carboxy-5,6,7,8-tetrahydropterin. 7,8-Dihydroneopterin 3'-triphosphate + H2O <=> 6-Carboxy-5,6,7,8-tetrahydropterin + Acetaldehyde + Triphosphate (R09959, EC 4.1.2.50). Catalysed by 6-pyruvoyltetrahydropterin/6-carboxytetrahydropterin synthase: CLJ_B0869, queD (CLJ_B1664).
(6) 6-Carboxy-5,6,7,8-tetrahydropterin <=> 7-Carboxy-7-carbaguanine. 6-Carboxy-5,6,7,8-tetrahydropterin <=> 7-Carboxy-7-carbaguanine + Ammonia (R10002, EC 4.3.99.3). Catalysed by 7-carboxy-7-deazaguanine synthase: CLJ_B1665.
(7) 7-Carboxy-7-carbaguanine <=> 7-Cyano-7-carbaguanine. 2 ATP + Ammonia + 7-Carboxy-7-carbaguanine <=> 2 AMP + 2 Diphosphate + 7-Cyano-7-carbaguanine (R09978, EC 6.3.4.20). Catalysed by 7-cyano-7-deazaguanine synthase: CLJ_B1667.
(8) 7-Cyano-7-carbaguanine <=> 7-Aminomethyl-7-carbaguanine. Reaction R07605. No gene is listed for this step.

Shikimate pathway, phosphoenolpyruvate + erythrose-4P => chorismate (module M00022, partly present)
(1) Phosphoenolpyruvate + D-Erythrose 4-phosphate <=> 2-Dehydro-3-deoxy-D-arabino-heptonate 7-phosphate. Phosphoenolpyruvate + D-Erythrose 4-phosphate + H2O <=> 2-Dehydro-3-deoxy-D-arabino-heptonate 7-phosphate + Orthophosphate (R01826, EC 2.5.1.54). Catalysed by 3-deoxy-7-phosphoheptulonate synthase: aroF (CLJ_B1574).
(2) 2-Dehydro-3-deoxy-D-arabino-heptonate 7-phosphate <=> 3-Dehydroquinate. 2-Dehydro-3-deoxy-D-arabino-heptonate 7-phosphate <=> 3-Dehydroquinate + Orthophosphate (R03083, EC 4.2.3.4). Catalysed by 3-dehydroquinate synthase: aroB (CLJ_B1572), CLJ_B2347.
(3) 3-Dehydroquinate <=> 3-Dehydroshikimate. 3-Dehydroquinate <=> 3-Dehydroshikimate + H2O (R03084, EC 4.2.1.10). Catalysed by 3-dehydroquinate dehydratase II: aroQ (CLJ_B2085).
(4) 3-Dehydroshikimate <=> Shikimate. Reaction R02413. No gene is listed for this step.
(5) Shikimate <=> Shikimate 3-phosphate. ATP + Shikimate <=> ADP + Shikimate 3-phosphate (R02412, EC 2.7.1.71). Catalysed by shikimate kinase: aroK (CLJ_B2086).
(6) Shikimate 3-phosphate <=> 5-O-(1-Carboxyvinyl)-3-phosphoshikimate. Phosphoenolpyruvate + Shikimate 3-phosphate <=> Orthophosphate + 5-O-(1-Carboxyvinyl)-3-phosphoshikimate (R03460, EC 2.5.1.19). Catalysed by 3-phosphoshikimate 1-carboxyvinyltransferase: aroA (CLJ_B1575).
(7) 5-O-(1-Carboxyvinyl)-3-phosphoshikimate <=> Chorismate. 5-O-(1-Carboxyvinyl)-3-phosphoshikimate <=> Chorismate + Orthophosphate (R01714, EC 4.2.3.5). Catalysed by chorismate synthase: aroC (CLJ_B3274).

De novo pyrimidine biosynthesis, glutamine (+ PRPP) => UMP (module M00051, partly present)
(1) L-Glutamine <=> Carbamoyl phosphate. 2 ATP + L-Glutamine + HCO3- + H2O <=> 2 ADP + Orthophosphate + L-Glutamate + Carbamoyl phosphate (R00575, EC 6.3.5.5). Catalysed by carbamoyl-phosphate synthase large subunit: CLJ_B2950.
(2) Carbamoyl phosphate <=> N-Carbamoyl-L-aspartate. Carbamoyl phosphate + L-Aspartate <=> Orthophosphate + N-Carbamoyl-L-aspartate (R01397, EC 2.1.3.2). Catalysed by aspartate carbamoyltransferase catalytic subunit: pyrB (CLJ_B3514); aspartate carbamoyltransferase regulatory subunit: pyrI (CLJ_B3513).
(3) N-Carbamoyl-L-aspartate <=> (S)-Dihydroorotate. (S)-Dihydroorotate + H2O <=> N-Carbamoyl-L-aspartate (R01993, EC 3.5.2.3). Catalysed by dihydroorotase: pyrC (CLJ_B3512).
(4) (S)-Dihydroorotate <=> Orotate. (S)-Dihydroorotate + NAD+ <=> Orotate + H+ + NADH (R01869, EC 1.3.1.14). Catalysed by dihydroorotate dehydrogenase electron transfer subunit: pyrK (CLJ_B3510); dihydroorotate dehydrogenase (NAD+) catalytic subunit: CLJ_0029, pyrD (CLJ_B3509).
(5) Orotate + 5-Phospho-alpha-D-ribose 1-diphosphate <=> Orotidine 5'-phosphate. Orotidine 5'-phosphate + Diphosphate <=> Orotate + 5-Phospho-alpha-D-ribose 1-diphosphate (R01870, EC 2.4.2.10). Catalysed by orotate phosphoribosyltransferase: pyrE (CLJ_B3508).
(6) Orotidine 5'-phosphate <=> UMP. Orotidine 5'-phosphate <=> UMP + CO2 (R00965, EC 4.1.1.23). Catalysed by orotidine-5'-phosphate decarboxylase: pyrF (CLJ_B3511).

Heme biosynthesis, plants and bacteria, glutamate => heme (module M00121, partly present)
(1) L-Glutamate <=> L-Glutamyl-tRNA(Glu). tRNA(Glu) + L-Glutamate + ATP <=> L-Glutamyl-tRNA(Glu) + Diphosphate + AMP (R05578, EC 6.1.1.17). Catalysed by glutamyl-tRNA synthetase: gltX (CLJ_B1143).
(2) L-Glutamyl-tRNA(Glu) <=> (S)-4-Amino-5-oxopentanoate. Reaction R04109. No gene is listed for this step.
(3) (S)-4-Amino-5-oxopentanoate <=> 5-Aminolevulinate. Reaction R02272. No gene is listed for this step.
(4) 5-Aminolevulinate <=> Porphobilinogen. 2 5-Aminolevulinate <=> Porphobilinogen + 2 H2O (R00036, EC 4.2.1.24). Catalysed by porphobilinogen synthase: hemB (CLJ_B0974).
(5) Porphobilinogen <=> Hydroxymethylbilane. 4 Porphobilinogen + H2O <=> Hydroxymethylbilane + 4 Ammonia (R00084, EC 2.5.1.61). Catalysed by hydroxymethylbilane synthase: hemC (CLJ_B0971).
(6) Hydroxymethylbilane <=> Uroporphyrinogen III. Hydroxymethylbilane <=> Uroporphyrinogen III + H2O (R03165, EC 4.2.1.75). Catalysed by uroporphyrinogen III methyltransferase / synthase: cobA_hemD.
(7) Uroporphyrinogen III <=> Coproporphyrinogen III. Uroporphyrinogen III <=> Coproporphyrinogen III + 4 CO2 (R03197, EC 4.1.1.37). Catalysed by uroporphyrinogen decarboxylase: CLJ_B2455.
(8) Coproporphyrinogen III <=> Protoporphyrinogen IX. Reaction R03220 or R06895. No gene is listed for this step.
(9) Protoporphyrinogen IX <=> Protoporphyrin. Protoporphyrinogen IX + 3 Quinone <=> Protoporphyrin + 3 Hydroquinone (R09489, EC 1.3.5.3). Catalysed by menaquinone-dependent protoporphyrinogen oxidase: CLJ_B1069.
